Membrane bioenergetics in an organism or community that the file does not name
Subsystem of SRR9274592.asm1 (Gibbons-Lab/2021_microbiome_course_data), a genome-scale metabolic model of an organism or community that the file does not name. It holds 4 reactions and 4 genes.
The model file names no subsystems; reactions are grouped by the subsystem or pathway that their identifiers have in BiGG, VMH, KEGG or MetaCyc, so a group may be only a fragment of its pathway.

1. FMN reductase  NADPH dependent
   FMN C17H19N4O9P + H+ + Nicotinamide adenine dinucleotide phosphate - reduced → Flavin mononucleotide reduced C17H21N4O9P + Nicotinamide adenine dinucleotide phosphate  (cytosol)
   Genes: k141_39_158
   MetaNetX MNXR99608

2. Menaquinol oxidase  71 protons
   2 H+ [cytosol] + Menaquinol 7 [cytosol] + 0.5 O2 [cytosol] → H2O [cytosol] + 2 H+ [extracellular space] + Menaquinone 7 [cytosol]
   Genes: k141_143_2
   MetaNetX MNXR97037

3. NADH dehydrogenase  Menaquinone 7  no proton
   H+ + Menaquinone 7 + Nicotinamide adenine dinucleotide - reduced → Menaquinol 7 + Nicotinamide adenine dinucleotide  (cytosol)
   Genes: k141_93_6
   Rhea 35559, 35560; MetaNetX MNXR101871

4. Nitrate reductase
   2 H+ [cytosol] + Menaquinol 7 [cytosol] + Nitrate [cytosol] → H2O [cytosol] + 2 H+ [extracellular space] + Menaquinone 7 [cytosol] + Nitrite [cytosol]
   Genes: k141_61_7
   MetaNetX MNXR102059